One subsystem of SRR9274835.asm1 (Gibbons-Lab/2021_microbiome_course_data), a genome-scale metabolic model of an organism or community that the file does not name: 5 reactions and 3 genes.
The model file names no subsystems; reactions are grouped by the subsystem or pathway that their identifiers have in BiGG, VMH, KEGG or MetaCyc, so a group may be only a fragment of its pathway.

1. 4 amino 5 hydroxymethyl 2 methylpyrimidine synthetase
   5-amino-1-(5-phospho-D-ribosyl)imidazole + 2 H+ -> 4-Amino-5-hydroxymethyl-2-methylpyrimidine + Glycolaldehyde + Phosphate  (cytosol)
   Genes: k141_381_96

2. Thiamin phosphatase, EC 3.1.3.2
   H2O + Thiamin monophosphate -> Phosphate + Thiamin  (cytosol)

3. Thiamine diphosphokinase, EC 2.7.6.2
   ATP + Thiamin -> AMP + H+ + Thiamine diphosphate  (cytosol)
   Genes: k141_381_201

4. Thiaminase, EC 3.5.99.2
   H2O + Thiamin -> 4-Amino-5-hydroxymethyl-2-methylpyrimidine + 4-Methyl-5-(2-hydroxyethyl)-thiazole + H+  (cytosol)

5. Thiazole synthesis from xylulose
   L-Cysteine + 1-deoxy-D-xylulose + Oxidized ferredoxin + L-Tyrosine -> 4-Hydroxy-benzyl alcohol + 4-Methyl-5-(2-hydroxyethyl)-thiazole + CO2 + Reduced ferredoxin + H2O + 2 H+ + Ammonium + Pyruvate  (cytosol)
   Genes: k141_292_131

Genes: k141_381_96, k141_292_131, k141_381_201

Subsystem: Thiamine metabolism